Aminoacyl-tRNA biosynthesis in [Clostridium] sp. 28 17 & CAG:470 (metagenomic species pangenome msp_0856)
Subsystem of Gut microbiome atlas model msp_0856, a genome-scale metabolic model of [Clostridium] sp. 28 17 & CAG:470 (metagenomic species pangenome msp_0856). It holds 17 reactions.
The model file names no subsystems; reactions are grouped by the subsystem or pathway that their identifiers have in BiGG, VMH, KEGG or MetaCyc, so a group may be only a fragment of its pathway.

1. L-Tyrosine:tRNA(Tyr) ligase (AMP-forming), EC 6.1.1.1
   ATP + H+ + L-Tyrosine + tRNA(Tyr) → PPi + AMP + L-Tyrosyl-tRNA(Tyr)  (cytosol)

2. L-Alanine:tRNA(Ala) ligase (AMP-forming), EC 6.1.1.7
   ATP + L-Alanine + H+ + tRNA(Ala) → PPi + AMP + L-Alanyl-tRNA  (cytosol)

3. L-Arginine:tRNA(Arg) ligase (AMP-forming), EC 6.1.1.19
   ATP + L-Arginine + H+ + tRNA(Arg) → PPi + AMP + L-Arginyl-tRNA  (cytosol)

4. L-Asparagine:tRNA(Asn) ligase (AMP-forming), EC 6.1.1.22
   ATP + H+ + L-Asparagine + tRNA(Asn) → PPi + AMP + Asn-tRNA(Asn)  (cytosol)

5. L-Cysteine:tRNA(Cys) ligase (AMP-forming), EC 6.1.1.16
   ATP + H+ + L-Cysteine + tRNA(Cys) → PPi + AMP + L-Cysteinyl-tRNA(Cys)  (cytosol)

6. Glycine:tRNA(Gly) ligase (AMP-forming), EC 6.1.1.14
   ATP + Glycine + H+ + tRNA(Gly) → PPi + AMP + Glycyl-tRNA(Gly)  (cytosol)

7. L-Histidine:tRNA(His) ligase (AMP-forming), EC 6.1.1.21
   ATP + H+ + L-Histidine + tRNA(His) → PPi + AMP + L-Histidyl-tRNA(His)  (cytosol)

8. L-Isoleucine:tRNA(Ile) ligase (AMP-forming), EC 6.1.1.5
   ATP + H+ + L-Isoleucine + tRNA(Ile) → PPi + AMP + L-Isoleucyl-tRNA(Ile)  (cytosol)

9. L-Leucine:tRNA(Leu) ligase (AMP-forming), EC 6.1.1.4
   ATP + H+ + L-Leucine + tRNA(Leu) → PPi + AMP + L-Leucyl-tRNA  (cytosol)

10. L-Methionine:tRNAMet ligase (AMP-forming), EC 6.1.1.10
   ATP + L-Methionine + H+ + tRNA(Met) → PPi + AMP + L-Methionyl-tRNA  (cytosol)

11. L-Phenylalanine:tRNA(Ala) ligase (AMP-forming), EC 6.1.1.20
   ATP + L-Phenylalanine + H+ + tRNA(Phe) → PPi + AMP + L-Phenylalanyl-tRNA(Phe)  (cytosol)

12. L-Proline:tRNA(Pro) ligase (AMP-forming), EC 6.1.1.15
   ATP + H+ + L-Proline + tRNA(Pro) → PPi + AMP + L-Prolyl-tRNA(Pro)  (cytosol)

13. L-Serine:tRNA(Ser) ligase (AMP-forming), EC 6.1.1.11
   ATP + L-Serine + tRNA(Ser) → PPi + AMP + L-Seryl-tRNA(Ser)  (cytosol)

14. L-Threonine:tRNA(Thr) ligase (AMP-forming), EC 6.1.1.3
   ATP + L-Threonine + tRNA(Thr) → PPi + AMP + L-Threonyl-tRNA(Thr)  (cytosol)

15. L-Tryptophan -tRNA(Trp) ligase (AMP-forming), EC 6.1.1.2
   ATP + L-Tryptophan + H+ + tRNA(Trp) → PPi + AMP + L-Tryptophanyl-tRNA(Trp)  (cytosol)

16. L-Valine:tRNAVal ligase (AMP-forming), EC 6.1.1.9
   ATP + H+ + L-Valine + tRNA(Val) → PPi + AMP + L-Valyl-tRNA(Val)  (cytosol)

17. L-Aspartate:tRNA(Asp) ligase (AMP-forming), EC 6.1.1.12, 6.1.1.23
   ATP + L-Aspartate + H+ + tRNA(Asp) → PPi + AMP + L-Aspartyl-tRNA(Asp)  (cytosol)